One subsystem of AGORA2 Campylobacter coli LMG 23336, a genome-scale metabolic model of Campylobacter coli LMG 23336, version 2.01: 9 reactions and 11 genes.

reaction | equation | compartment | EC | gene rule | PMID
S-Alkyl-L-cysteine S-oxide alkyl-sulfenate-lyase | S-Alkyl-L-cysteine S-oxide <-> 2-aminoacrylic acid + Alkyl sulfenate | cytosol | - | WP_002829460.1 or CCO76_RS07370 | -
thiol-containing-reductant:hydroperoxide oxidoreductase | 2 Aryl thiol + Hydroperoxide <-> H2O + alcohol + Oxidized thiol-containing reductant (R-S-S-R) | cytosol | - | bcp [WP_002778035.1] | -
2-mercaptoethanesulfonate,acetoacetate:NADP+ oxidoreductase | Acetoacetate + Coenzyme M + NADP+ <-> CO2 + NADPH + 2-(2-Oxopropylthio)ethanesulfonate | cytosol | - | trxB [WP_002785476.1] | -
Sulfoacetaldehyde acetyltransferase | phosphate + Sulfoacetaldehyde -> Acetyl phosphate + H+ + Sulfite | cytosol | 2.3.3.15 | CCO76_RS01850 | -
AMP,sulfite:(FAD) oxidoreductase | AMP + FAD + 2 H+ + Sulfite <-> 5-adenylyl sulfate(2-) + FADH2 | cytosol | 1.8.99.2 | - | -
sulfite reductase (NADPH2) | 5 H+ + 3 NADPH + Sulfite -> 3 H2O + Hydrogen sulfide + 3 NADP+ | cytosol | 1.8.1.2 | - | -
Thiosulfate thiol sulfurtransferase | 2 Reduced glutathione + thiosulfate(2-) <-> Oxidized glutathione + Hydrogen sulfide + Sulfite | cytosol | - | CCO76_RS03105 | -
Sulfate adenyltransferase | ATP + GTP + H2O + sulfate -> 5-adenylyl sulfate(2-) + GDP + phosphate + Diphosphate | cytosol | 2.7.7.4 | CCO76_RS00605 and (CCO76_RS00610 or CCO76_RS00615) | -
Thioredoxin reductase (EC 1.8.1.9) | H+ + NADPH + Oxidized thioredoxin <-> NADP+ + Reduced thioredoxin | cytosol | 1.8.1.9 | CCO76_RS03920 or CCO76_RS05550 | -

Genes: WP_002829460.1, CCO76_RS07370, bcp, trxB, CCO76_RS01850, CCO76_RS00605, CCO76_RS00610, CCO76_RS00615, CCO76_RS03920, CCO76_RS05550, CCO76_RS03105

Subsystem: Sulfur metabolism